One subsystem of 585528.6 (emmamglass/bacterialvaginosis_interactions), a genome-scale metabolic model of Gardnerella vaginalis ATCC 14018 = JCM 11026: 11 reactions and 6 genes.
The model file names no subsystems; reactions are grouped by the subsystem or pathway that their identifiers have in BiGG, VMH, KEGG or MetaCyc, so a group may be only a fragment of its pathway.
Gene identifiers with a prefix, such as gvg:HMPREF0421_21225, appear to be sequence matches in KEGG and can belong to other species.

reaction | equation | compartment | EC | gene rule | PMID
CoA:apo-[acyl-carrier-protein] pantetheinephosphotransferase | apo-ACP + CoA <-> Adenosine 3-5-bisphosphate + ACP | cytosol | 2.7.8.-, 2.7.8.7 | gvg:HMPREF0421_21225 | -
ATP:pantothenate 4'-phosphotransferase | Pantetheine + ATP <-> Phosphopantetheine + ADP + H+ | cytosol | 2.7.1.33, 2.7.1.34 | gvg:HMPREF0421_20922 | -
Pantetheine-Phosphate Adenylyltransferase | Phosphopantetheine + ATP -> Dephospho-CoA + PPi | cytosol | 2.7.7.3 | gvh:HMPREF9231_0402 | -
Dephospho-Coa Kinase | ATP + Dephospho-CoA -> ADP + CoA + H+ | cytosol | 2.7.1.24 | gvg:HMPREF0421_20978 | -
ATP:pantothenate 4'-phosphotransferase | N-Pantothenoylcysteine + ATP <-> (R)-4'-Phosphopantothenoyl-L-cysteine + ADP + H+ | cytosol | 2.7.1.33 | gvg:HMPREF0421_20922 | -
Acetolactate Synthase | 2 Pyruvate + H+ -> ALCTT + CO2 | cytosol | 2.2.1.6 | gvg:HMPREF0421_20896 | -
(R)-pantetheine amidohydrolase | H2O + Pantetheine <-> Cysteamine + PAN | cytosol | 3.5.1.92 | - | -
ATP:pantothenate 4'-phosphotransferase | PAN + ATP <-> 4-phosphopantothenate + ADP + H+ | cytosol | 2.7.1.33 | gvg:HMPREF0421_20922 | -
Pantothenate amidohydrolase | H2O + PAN <-> beta-Alanine + Pantoate | cytosol | 3.5.1.22 | - | -
(R)-Pantoate:NADP+ 2-oxidoreductase | Pantoate + NADP <-> 2-Dehydropantoate + NADPH + H+ | cytosol | 1.1.1.169 | gvg:HMPREF0421_20203 | -
Dehydropantoate Hydroxymethyltransferase | H2O + 3-Methyl-2-oxobutanoate + 5-10-Methylenetetrahydrofolate <-> Tetrahydrofolate + 2-Dehydropantoate | cytosol | 2.1.2.11 | - | -

Subsystem: Pantothenate and CoA biosynthesis